Fatty Acid Biosynthesis FASII in Idiomarina loihiensis L2TR
Subsystem of Idiomarina loihiensis L2TR SEED model (ModelSEED/ProjectNotebooks), a genome-scale metabolic model of Idiomarina loihiensis L2TR. It holds 26 reactions and 13 genes.

1. (3R)-3-Hydroxydecanoyl-[acyl-carrier-protein]:NADP+ oxidoreductase, EC 1.1.1.100
   NADP + (R)-3-Hydroxydecanoyl-[acyl-carrier protein] <=> NADPH + H+ + 3-oxodecanoyl-acp  (cytosol)
   Genes: peg.1592 or peg.794

2. (3R)-3-Hydroxybutanoyl-[acyl-carrier-protein] hydro-lyase, EC 2.3.1.85
   (R)-3-Hydroxydecanoyl-[acyl-carrier protein] <=> H2O + (2E)-Decenoyl-[acp]  (cytosol)
   Genes: peg.1488 or peg.767

3. (3R)-3-Hydroxybutanoyl-[acyl-carrier-protein] hydro-lyase, EC 2.3.1.85
   D-3-Hydroxyhexanoyl-[acp] <=> H2O + (2E)-Hexenoyl-[acp]  (cytosol)
   Genes: peg.1488 or peg.767

4. (3R)-3-Hydroxypalmitoyl-[acyl-carrier-protein] hydro-lyase, EC 2.3.1.85
   R-3-hydroxypalmitoyl-acyl-carrierprotein- <=> H2O + (2E)-Hexadecenoyl-[acp]  (cytosol)
   Genes: peg.1488 or peg.767

5. (3R)-3-Hydroxybutanoyl-[acyl-carrier-protein] hydro-lyase, EC 4.2.1.58
   (R)-3-Hydroxybutanoyl-[acyl-carrier protein] <=> H2O + But-2-enoyl-[acyl-carrier protein]  (cytosol)
   Genes: peg.1488 or peg.767

6. (3R)-3-Hydroxyoctanoyl-[acyl-carrier-protein]:NADP+ oxidoreductase, EC 1.1.1.100
   NADP + (R)-3-Hydroxyoctanoyl-[acyl-carrier protein] <=> NADPH + H+ + 3-oxooctanoyl-acp  (cytosol)
   Genes: peg.1592 or peg.794

7. (3R)-3-Hydroxydodecanoyl-[acyl-carrier-protein]:NADP+ oxidoreductase, EC 1.1.1.100
   NADP + D-3-Hydroxydodecanoyl-[acp] <=> NADPH + H+ + 3-oxododecanoyl-acp  (cytosol)
   Genes: peg.1592 or peg.794

8. (3R)-3-Hydroxypalmitoyl-[acyl-carrier-protein] hydro-lyase, EC 2.3.1.85
   HMA <=> H2O + (2E)-Tetradecenoyl-[acp]  (cytosol)
   Genes: peg.1488 or peg.767

9. (3R)-3-Hydroxybutanoyl-[acyl-carrier-protein] hydro-lyase, EC 2.3.1.85
   (R)-3-Hydroxyoctanoyl-[acyl-carrier protein] <=> H2O + (2E)-Octenoyl-[acp]  (cytosol)
   Genes: peg.1488 or peg.767

10. CoA:apo-[acyl-carrier-protein] pantetheinephosphotransferase, EC 2.7.8.7
   CoA + apo-ACP <=> Adenosine 3-5-bisphosphate + ACP  (cytosol)
   Genes: peg.635

11. acetyl-CoA:[acyl-carrier-protein] S-acetyltransferase, EC 2.3.1.38
   Acetyl-CoA + ACP <=> CoA + Acetyl-ACP  (cytosol)
   Genes: peg.1594

12. Acyl-[acyl-carrier-protein]:malonyl-[acyl-carrier-protein], EC 2.3.1.41
   H+ + Malonyl-acyl-carrierprotein- + Acetyl-ACP => CO2 + Acetoacetyl-ACP + ACP  (cytosol)
   Genes: peg.1594 or peg.867

13. (3R)-3-Hydroxybutanoyl-[acyl-carrier protein]:NADP+ oxidoreductase, EC 1.1.1.100
   NADP + (R)-3-Hydroxybutanoyl-[acyl-carrier protein] <=> NADPH + H+ + Acetoacetyl-ACP  (cytosol)
   Genes: peg.1592 or peg.794

14. malonyl-ACP:[acyl-carrier-protein] transferase, EC 2.3.1.0
   Malonyl-CoA + ACP <=> CoA + Malonyl-acyl-carrierprotein-  (cytosol)
   Genes: peg.1593

15. Decanoyl-[acyl-carrier protein]:malonyl-[acyl-carrier-protein], EC 2.3.1.41
   H+ + Decanoyl-ACP + Malonyl-acyl-carrierprotein- => CO2 + 3-oxododecanoyl-acp + ACP  (cytosol)
   Genes: peg.1594 or peg.867

16. butyryl-[acyl-carrier protein]:malonyl-[acyl-carrier-protein], EC 2.3.1.41
   H+ + Butyryl-ACP + Malonyl-acyl-carrierprotein- => CO2 + 3-Oxohexanoyl-[acp] + ACP  (cytosol)
   Genes: peg.1594 or peg.867

17. (3R)-3-Hydroxyhexanoyl-[acyl-carrier-protein]:NADP+ oxidoreductase, EC 1.1.1.100
   NADP + D-3-Hydroxyhexanoyl-[acp] <=> NADPH + H+ + 3-Oxohexanoyl-[acp]  (cytosol)
   Genes: peg.1592 or peg.794

18. Tetradecanoyl-[acyl-carrier protein]:malonyl-[acyl-carrier-protein], EC 2.3.1.41
   H+ + Myristoyl-ACP + Malonyl-acyl-carrierprotein- => CO2 + 3-oxohexadecanoyl-acp + ACP  (cytosol)
   Genes: peg.1594 or peg.867

19. (3R)-3-Hydroxypalmitoyl-[acyl-carrier-protein]:NADP+ oxidoreductase, EC 1.1.1.100
   NADP + R-3-hydroxypalmitoyl-acyl-carrierprotein- <=> NADPH + H+ + 3-oxohexadecanoyl-acp  (cytosol)
   Genes: peg.1592 or peg.794

20. hexanoyl-[acyl-carrier protein]:malonyl-[acyl-carrier-protein], EC 2.3.1.41
   H+ + Hexanoyl-ACP + Malonyl-acyl-carrierprotein- => CO2 + 3-oxooctanoyl-acp + ACP  (cytosol)
   Genes: peg.1594 or peg.867

21. dodecanoyl-[acyl-carrier-protein]:malonyl-[acyl-carrier-protein], EC 2.3.1.41
   H+ + Dodecanoyl-ACP + Malonyl-acyl-carrierprotein- => CO2 + 3-oxotetradecanoyl-acp + ACP  (cytosol)
   Genes: peg.1594 or peg.867

22. (3R)-3-Hydroxytetradecanoyl-[acyl-carrier-protein]:NADP+, EC 1.1.1.100
   NADP + HMA <=> NADPH + H+ + 3-oxotetradecanoyl-acp  (cytosol)
   Genes: peg.1592 or peg.794

23. Octanoyl-[acyl-carrier protein]:malonyl-[acyl-carrier-protein], EC 2.3.1.41
   H+ + Octanoyl-ACP + Malonyl-acyl-carrierprotein- => CO2 + 3-oxodecanoyl-acp + ACP  (cytosol)
   Genes: peg.1594 or peg.867

24. (3R)-3-Hydroxybutanoyl-[acyl-carrier-protein] hydro-lyase, EC 2.3.1.85
   D-3-Hydroxydodecanoyl-[acp] <=> H2O + (2E)-Dodecenoyl-[acp]  (cytosol)
   Genes: peg.1488 or peg.767

25. Acetyl-CoA:carbon-dioxide ligase (ADP-forming), EC 6.4.1.2
   Acetyl-CoA + Carboxybiotin-carboxyl-carrier protein <=> Malonyl-CoA + Holo-[carboxylase]  (cytosol)
   Genes: peg.1470 and peg.784

26. biotin-carboxyl-carrier-protein:carbon-dioxide ligase (ADP-forming), EC 6.3.4.14
   ATP + H2CO3 + Holo-[carboxylase] <=> ADP + Phosphate + H+ + Carboxybiotin-carboxyl-carrier protein  (cytosol)
   Genes: peg.1077 and peg.2272 and peg.2273